A KEGG organism pathway
Organism: Microbacterium sp. BDGP8 (Prokaryotes > Bacteria > Actinomycetota > Microbacterium)
Derived from the reference map by orthology, which does not show that the pathway is active here.
Only part of this genome's gene assignments is listed here.

Reactions
  Iminoaspartate => Quinolinate. Quinolinate + 2 H2O + Orthophosphate <=> Iminoaspartate + Glycerone phosphate (R04292, EC 2.5.1.72). Catalysed by quinolinate synthase: nadA (P6897_09035).
  Nicotinate D-ribonucleotide <=> Deamino-NAD+. ATP + Nicotinate D-ribonucleotide <=> Diphosphate + Deamino-NAD+ (R03005, EC 2.7.7.18). Catalysed by nicotinate-nucleotide adenylyltransferase: nadD (P6897_08220).
  Deamino-NAD+ => Nicotinate D-ribonucleotide. Deamino-NAD+ + H2O <=> AMP + Nicotinate D-ribonucleotide (R03004, EC 3.6.1.22). Catalysed by NAD+ diphosphatase: nudC (P6897_08785).
  NAD+ => Nicotinamide D-ribonucleotide. NAD+ + H2O <=> AMP + Nicotinamide D-ribonucleotide (R00103, EC 3.6.1.22). Catalysed by NAD+ diphosphatase: nudC.
  Nicotinamide D-ribonucleotide <=> NAD+. ATP + Nicotinamide D-ribonucleotide <=> Diphosphate + NAD+ (R00137, EC 2.7.7.18). Catalysed by nicotinate-nucleotide adenylyltransferase: nadD.

Name of this pathway: Nicotinate and nicotinamide metabolism - Microbacterium sp. BDGP8
KEGG pathway mibd00760
Class: Metabolism > Metabolism of cofactors and vitamins
